# Cardiolipin Biosynthesis CL(16:1(9Z)/18:3(6Z,9Z,12Z)/20:4(8Z,11Z,14Z,17Z)/20:4(8Z,11Z,14Z,17Z)) (SMP0084288, PW085306)

Organism: Caenorhabditis elegans
Category: Metabolite Pathway / Metabolic

## Summary
Cardiolipin (CL) is an important component of the inner mitochondrial membrane where it constitutes about 20% of the total lipid composition. It is essential for the optimal function of numerous enzymes that are involved in mitochondrial energy metabolism (Wikipedia). Cardiolipin biosynthesis occurs mainly in the mitochondria, but there also exists an alternative synthesis route for CDP-diacylglycerol that takes place in the endoplasmic reticulum. This second route may supplement this pathway. All membrane-localized enzymes are coloured dark green in the image. First, dihydroxyacetone phosphate (or glycerone phosphate) from glycolysis is used by the cytosolic enzyme glycerol-3-phosphate dehydrogenase [NAD(+)] to synthesize sn-glycerol 3-phosphate. Second, the mitochondrial outer membrane enzyme glycerol-3-phosphate acyltransferase esterifies an acyl-group to the sn-1 position of sn-glycerol 3-phosphate to form 1-acyl-sn-glycerol 3-phosphate (lysophosphatidic acid or LPA). Third, the enzyme 1-acyl-sn-glycerol-3-phosphate acyltransferase converts LPA into phosphatidic acid (PA or 1,2-diacyl-sn-glycerol 3-phosphate) by esterifying an acyl-group to the sn-2 position of the glycerol backbone. PA is then transferred to the inner mitochondrial membrane to continue cardiolipin synthesis. Fourth, magnesium-dependent phosphatidate cytidylyltransferase catalyzes the conversion of PA into CDP-diacylglycerol. Fifth, CDP-diacylglycerol--glycerol-3-phosphate 3-phosphatidyltransferase synthesizes phosphatidylglycerophosphate (PGP). Sixth, phosphatidylglycerophosphatase and protein-tyrosine phosphatase dephosphorylates PGP to form phosphatidylglycerol (PG). Last, cardiolipin synthase catalyzes the synthesis of cardiolipin by transferring a phosphatidyl group from a second CDP-diacylglycerol to PG.

## Steps
1. NADH + Dihydroxyacetone phosphate + Hydrogen Ion => NAD + Glycerol 3-phosphate; enzyme: Glycerol-3-phosphate dehydrogenase [NAD(+)], cytoplasmic (gpdh-2)
2. Palmitoleyl-CoA + Glycerol 3-phosphate => Coenzyme A + LPA(16:1(9Z)/0:0); enzyme: Probable glycerol-3-phosphate acyltransferase, mitochondrial (acl-6)
3. LPA(16:1(9Z)/0:0) + gamma-Linolenoyl-CoA => Coenzyme A + PA(16:1(9Z)/18:3(6Z,9Z,12Z)); enzyme: Putative 1-acyl-sn-glycerol-3-phosphate acyltransferase acl-1 (acl-1)
4. Transport: PA(16:1(9Z)/18:3(6Z,9Z,12Z)) [Mitochondrial Outer Membrane] => PA(16:1(9Z)/18:3(6Z,9Z,12Z)) [Mitochondrial Inner Membrane]
5. PA(16:1(9Z)/18:3(6Z,9Z,12Z)) + Cytidine triphosphate => CDP-DG(16:1(9Z)/18:3(6Z,9Z,12Z)) + Pyrophosphate; enzyme: Phosphatidate cytidylyltransferase (cdgs-1); EC 2.7.7.41
6. CDP-DG(16:1(9Z)/18:3(6Z,9Z,12Z)) + Glycerol 3-phosphate => Cytidine monophosphate + PGP(16:1(9Z)/18:3(6Z,9Z,12Z)); enzyme: CDP-diacylglycerol--glycerol-3-phosphate 3-phosphatidyltransferase (pgs-1); EC 2.7.8.5
7. Water + PGP(16:1(9Z)/18:3(6Z,9Z,12Z)) => PG(16:1(9Z)/18:3(6Z,9Z,12Z)) + Phosphate; enzyme: Uncharacterized protein (F13D11.3)
8. PG(16:1(9Z)/18:3(6Z,9Z,12Z)) + CDP-DG(20:4(8Z,11Z,14Z,17Z)/20:4(8Z,11Z,14Z,17Z)) => Cytidine monophosphate + CL(16:1(9Z)/18:3(6Z,9Z,12Z)/20:4(8Z,11Z,14Z,17Z)/20:4(8Z,11Z,14Z,17Z)); enzyme: Probable cardiolipin synthase (CMP-forming) (crls-1)

## Linked pathways
Glycolysis via Dihydroxyacetone phosphate

## Proteins
Probable glycerol-3-phosphate dehydrogenase 2 (gpdh-2, P34517); Probable cardiolipin synthase (CMP-forming) (crls-1, O01916); Uncharacterized protein (F13D11.3, Q19388); CDP-diacylglycerol--glycerol-3-phosphate 3-phosphatidyltransferase (pgs-1, Q9BL79); Phosphatidate cytidylyltransferase (cdgs-1, P53439); Putative 1-acyl-sn-glycerol-3-phosphate acyltransferase acl-1 (acl-1, Q93841); Probable glycerol-3-phosphate acyltransferase, mitochondrial (acl-6, Q22949)

## Metabolites
CDP-DG(16:1(9Z)/18:3(6Z,9Z,12Z)); CDP-DG(20:4(8Z,11Z,14Z,17Z)/20:4(8Z,11Z,14Z,17Z)); CL(16:1(9Z)/18:3(6Z,9Z,12Z)/20:4(8Z,11Z,14Z,17Z)/20:4(8Z,11Z,14Z,17Z)); Coenzyme A; Cytidine monophosphate; Cytidine triphosphate; Dihydroxyacetone phosphate; Glycerol 3-phosphate; Hydrogen Ion; LPA(16:1(9Z)/0:0); NAD; NADH; PA(16:1(9Z)/18:3(6Z,9Z,12Z)); PG(16:1(9Z)/18:3(6Z,9Z,12Z)); PGP(16:1(9Z)/18:3(6Z,9Z,12Z)); Palmitoleyl-CoA; Phosphate; Pyrophosphate; Water; gamma-Linolenoyl-CoA

## References
PMID 22409430, PMID 28978773, PMID 26121959, PMID 7906398, PMID 9851916, PMID 24449268